AGORA2 Streptococcus pneumoniae 2070109: Transport, extracellular
Organism: Streptococcus pneumoniae 2070109
136 reactions and 120 genes.

1. 4-aminobenzoic acid transport via proton symport (4ABZt2)
   4-Aminobenzoate [extracellular space] + H+ [extracellular space] -> 4-Aminobenzoate [cytosol] + H+ [cytosol]

2. Acetaldehyde Reversible Transport (ACALDt)
   Acetaldehyde [extracellular space] <-> Acetaldehyde [cytosol]

3. N-acetylglucosamine transport via proton symport irreversible (ACGAMt2)
   N-acetyl-D-glucosamine [extracellular space] + H+ [extracellular space] -> N-acetyl-D-glucosamine [cytosol] + H+ [cytosol]

4. N-Acetyl-D-glucosamine transport via PEP:Pyr PTS (ACGApts), EC 2.7.1.69
   N-acetyl-D-glucosamine [extracellular space] + Phosphoenolpyruvate [cytosol] -> N-acetyl-D-glucosamine 6-phosphate(2-) [cytosol] + Pyruvate [cytosol]
   Genes: unknown gene and AMCSP04_RS08880 and AMCSP04_RS10325 and AMCSP04_RS10325

5. N-acetylneuraminic acid uptake via ABC transporter (ACNAMabc)
   N-acetylneuraminate [extracellular space] + ATP [cytosol] + H2O [cytosol] -> N-acetylneuraminate [cytosol] + ADP [cytosol] + H+ [cytosol] + phosphate [cytosol]

6. acetate transporter (ACtr)
   Acetate [extracellular space] <-> Acetate [cytosol]

7. adenine transport in via proton symport (ADEt2)
   Adenine [extracellular space] + H+ [extracellular space] -> Adenine [cytosol] + H+ [cytosol]

8. L-alanyl-L-aspartate transport via ABC system (ALAASPabc)
   L-alanyl-L-aspartate [extracellular space] + ATP [cytosol] + H2O [cytosol] -> ADP [cytosol] + L-alanyl-L-aspartate [cytosol] + H+ [cytosol] + phosphate [cytosol]
   Genes: AMCSP04_RS11195 or AMCSP04_RS11205 or AMCSP04_RS11200 or (AMCSP04_RS06970 or AMCSP04_RS09620 or AMCSP04_RS11215 or AMCSP04_RS04740 or AMCSP04_RS13515)

9. L-alanyl-L-glutamine transport via ABC system (ALAGLNabc)
   L-alanyl-L-glutamine [extracellular space] + ATP [cytosol] + H2O [cytosol] -> ADP [cytosol] + L-alanyl-L-glutamine [cytosol] + H+ [cytosol] + phosphate [cytosol]
   Genes: AMCSP04_RS11195 or AMCSP04_RS11205 or AMCSP04_RS11200 or (AMCSP04_RS13515 or AMCSP04_RS04740 or AMCSP04_RS11215 or AMCSP04_RS09620 or AMCSP04_RS06970)

10. L-alanyl-L-glutamate transport via ABC system (ALAGLUabc)
   L-alanyl-L-glutamate [extracellular space] + ATP [cytosol] + H2O [cytosol] -> ADP [cytosol] + L-alanyl-L-glutamate [cytosol] + H+ [cytosol] + phosphate [cytosol]
   Genes: AMCSP04_RS11195 or AMCSP04_RS11205 or AMCSP04_RS11200 or (AMCSP04_RS11215 or AMCSP04_RS09620 or AMCSP04_RS06970 or AMCSP04_RS13515 or AMCSP04_RS04740)

11. L-alanylglycine transport via ABC system (ALAGLYabc)
   L-alanylglycine [extracellular space] + ATP [cytosol] + H2O [cytosol] -> ADP [cytosol] + L-alanylglycine [cytosol] + H+ [cytosol] + phosphate [cytosol]
   Genes: AMCSP04_RS11195 or AMCSP04_RS11205 or AMCSP04_RS11200 or (AMCSP04_RS06970 or AMCSP04_RS09620 or AMCSP04_RS11215 or AMCSP04_RS04740 or AMCSP04_RS13515)

12. L-alanyl-L-histidine transport via ABC system (ALAHISabc)
   L-alanyl-L-histidine [extracellular space] + ATP [cytosol] + H2O [cytosol] -> ADP [cytosol] + L-alanyl-L-histidine [cytosol] + H+ [cytosol] + phosphate [cytosol]
   Genes: AMCSP04_RS11195 or AMCSP04_RS11205 or AMCSP04_RS11200 or (AMCSP04_RS11215 or AMCSP04_RS09620 or AMCSP04_RS06970 or AMCSP04_RS04740 or AMCSP04_RS13515)

13. L-alanyl-L-leucine transport via ABC system (ALALEUabc)
   L-alanyl-L-leucine [extracellular space] + ATP [cytosol] + H2O [cytosol] -> ADP [cytosol] + L-alanyl-L-leucine [cytosol] + H+ [cytosol] + phosphate [cytosol]
   Genes: AMCSP04_RS11195 or AMCSP04_RS11205 or AMCSP04_RS11200 or (AMCSP04_RS04740 or AMCSP04_RS13515 or AMCSP04_RS09620 or AMCSP04_RS06970 or AMCSP04_RS11215)

14. L-alanyl-L-threonine transport via ABC system (ALATHRabc)
   L-alanyl-L-threonine [extracellular space] + ATP [cytosol] + H2O [cytosol] -> ADP [cytosol] + L-alanyl-L-threonine [cytosol] + H+ [cytosol] + phosphate [cytosol]
   Genes: AMCSP04_RS11195 or AMCSP04_RS11205 or AMCSP04_RS11200 or (AMCSP04_RS04740 or AMCSP04_RS13515 or AMCSP04_RS11215 or AMCSP04_RS06970 or AMCSP04_RS09620)

15. L-Alanine Reversible Transport via Proton Symport (ALAt2r)
   L-alanine [extracellular space] + H+ [extracellular space] <-> L-alanine [cytosol] + H+ [cytosol]

16. arbutin transport via PEP:Pyr PTS (ARBTpts)
   Arbutin [extracellular space] + Phosphoenolpyruvate [cytosol] -> Arbutin 6-phosphate [cytosol] + Pyruvate [cytosol]
   Genes: AMCSP04_RS05545 and AMCSP04_RS05545 and AMCSP04_RS05545 and AMCSP04_RS08880 and unknown gene

17. L-arabinose transport via ABC system (ARBabc), EC 3.6.3.17
   L-arabinose [extracellular space] + ATP [cytosol] + H2O [cytosol] -> ADP [cytosol] + L-arabinose [cytosol] + H+ [cytosol] + phosphate [cytosol]
   Genes: ((AMCSP04_RS10780 or AMCSP04_RS11230 or AMCSP04_RS12605) and (AMCSP04_RS11235 or AMCSP04_RS10785 or AMCSP04_RS03545) and (AMCSP04_RS11240 or AMCSP04_RS10790)) or AMCSP04_RS09875

18. L-arginine transport via ABC system (ARGabc), EC 3.6.3.21
   L-arginine [extracellular space] + ATP [cytosol] + H2O [cytosol] -> ADP [cytosol] + L-arginine [cytosol] + H+ [cytosol] + phosphate [cytosol]
   Genes: 914132.3.418_30.peg or 914132.3.800_30.peg

19. Y+Lat2 Utilized Transport (r1667)
   L-arginine [extracellular space] + Ornithine [cytosol] <-> L-arginine [cytosol] + Ornithine [extracellular space]
   Genes: 914132.3.1988.peg

20. L arginine transport in via proton symport (ARGt2)
   L-arginine [extracellular space] + H+ [extracellular space] -> L-arginine [cytosol] + H+ [cytosol]

21. L-asparagine reversible transport via proton symport (ASNt2r)
   L-asparagine [extracellular space] + H+ [extracellular space] <-> L-asparagine [cytosol] + H+ [cytosol]

22. L-aspartate reversible transport via proton symport (ASPt2r)
   L-aspartate [extracellular space] + H+ [extracellular space] <-> L-aspartate [cytosol] + H+ [cytosol]

23. Biotin transport via ABC system (BTNabc)
   ATP [cytosol] + Biotin [extracellular space] + H2O [cytosol] -> ADP [cytosol] + Biotin [cytosol] + H+ [cytosol] + phosphate [cytosol]
   Genes: 914132.3.715_16.peg

24. Calcium transport via proton antiport, irreversible (CAt4i)
   calcium(2+) [extracellular space] + H+ [cytosol] -> calcium(2+) [cytosol] + H+ [extracellular space]

25. cadmium transport out via ABC system (CD2abc1), EC 3.6.3.3, 3.6.3.46
   ATP [cytosol] + Cadmium [cytosol] + H2O [cytosol] -> ADP [cytosol] + Cadmium [extracellular space] + H+ [cytosol] + phosphate [cytosol]
   Genes: AMCSP04_RS12290 or AMCSP04_RS06175

26. cadmium transport out via antiport, reversible (CD2t6r)
   Cadmium [cytosol] + H+ [extracellular space] + potassium [extracellular space] <-> Cadmium [extracellular space] + H+ [cytosol] + potassium [cytosol]
   Genes: AMCSP04_RS11055

27. potassium transport via uniport reversible (facilitated diffusion) (Kt1r)
   potassium [extracellular space] <-> potassium [cytosol]

28. potassium proton antiporter irreversible (Kt3)
   H+ [extracellular space] + potassium [cytosol] -> H+ [cytosol] + potassium [extracellular space]
   Genes: (AMCSP04_RS03490 or AMCSP04_RS05160) or (AMCSP04_RS05165 or AMCSP04_RS03495)

29. Zinc transport out via antiport (ZN2t4)
   H+ [extracellular space] + potassium [extracellular space] + Zinc [cytosol] <-> H+ [cytosol] + potassium [cytosol] + Zinc [extracellular space]
   Genes: AMCSP04_RS11055

30. zinc transport via ABC system (ZNabc), EC 3.6.3.5
   ATP [cytosol] + H2O [cytosol] + Zinc [extracellular space] -> ADP [cytosol] + H+ [cytosol] + phosphate [cytosol] + Zinc [cytosol]
   Genes: AMCSP04_RS12640 and unknown gene and AMCSP04_RS12635

31. cellobiose transport via PEPPyr PTS (CELBpts)
   cellobiose [extracellular space] + Phosphoenolpyruvate [cytosol] -> 6-Phospho-beta-D-glucosyl-(1,4)-D-glucose [cytosol] + Pyruvate [cytosol]
   Genes: ((AMCSP04_RS04260 or AMCSP04_RS13205 or AMCSP04_RS11860 or AMCSP04_RS04510) and (AMCSP04_RS13210 or AMCSP04_RS11850 or AMCSP04_RS13190 or AMCSP04_RS04520 or AMCSP04_RS04270)) or (AMCSP04_RS04265 or AMCSP04_RS04500 or AMCSP04_RS11855 or AMCSP04_RS13200)

32. L-cysteinylglycine transport via ABC system (CGLYabc)
   ATP [cytosol] + L-cysteinylglycine [extracellular space] + H2O [cytosol] -> ADP [cytosol] + L-cysteinylglycine [cytosol] + H+ [cytosol] + phosphate [cytosol]
   Genes: AMCSP04_RS11195 or AMCSP04_RS11205 or AMCSP04_RS11200 or (AMCSP04_RS13515 or AMCSP04_RS04740 or AMCSP04_RS11215 or AMCSP04_RS06970 or AMCSP04_RS09620)

33. CO2 Transporter via Diffusion (CO2t)
   CO2 [extracellular space] <-> CO2 [cytosol]

34. cobalt transport in/out via permease (no H+) (COBALTt5)
   Co2+ [cytosol] <-> Co2+ [extracellular space]
   Genes: AMCSP04_RS10660 or AMCSP04_RS03965

35. L-cysteine transport via ABC system (CYSabc), EC 3.6.3.21
   ATP [cytosol] + L-cysteine [extracellular space] + H2O [cytosol] -> ADP [cytosol] + L-cysteine [cytosol] + H+ [cytosol] + phosphate [cytosol]
   Genes: 914132.3.144_19.peg or 914132.3.561_19.peg or 914132.3.766_20.peg

36. M-diaminopimelic acid ABC transport (DAPabc)
   meso-2,6-Diaminoheptanedioate [extracellular space] + ATP [cytosol] + H2O [cytosol] -> meso-2,6-Diaminoheptanedioate [cytosol] + ADP [cytosol] + H+ [cytosol] + phosphate [cytosol]

37. Gemcitabine (2,2-difluorodeoxycytidine) Purine nucleoside ABC transporter (DFDCYTDabc)
   ATP [cytosol] + Gemcitabine [extracellular space] + H2O [cytosol] -> ADP [cytosol] + Gemcitabine [cytosol] + H+ [cytosol] + phosphate [cytosol]
   Genes: 914132.3.822_22.peg or 914132.3.825_24.peg or 914132.3.826_25.peg

38. 2,2-Difluorodeoxyuridine export (DFDURIte)
   2,2-Difluorodeoxyuridine [cytosol] -> 2,2-Difluorodeoxyuridine [extracellular space]
   Genes: 914132.3.822_22.peg or 914132.3.825_24.peg or 914132.3.826_25.peg

39. ethanol reversible transport via proton symport (ETOHt2r)
   Ethanol [extracellular space] + H+ [extracellular space] <-> Ethanol [cytosol] + H+ [cytosol]

40. iron (II) transport via ABC system (FE2abc)
   ATP [cytosol] + Fe2+ [extracellular space] + H2O [cytosol] -> ADP [cytosol] + Fe2+ [cytosol] + H+ [cytosol] + phosphate [cytosol]

41. iron (III) transport via ABC system (FE3abc), EC 3.6.3.30
   ATP [cytosol] + Fe3+ [extracellular space] + H2O [cytosol] -> ADP [cytosol] + Fe3+ [cytosol] + H+ [cytosol] + phosphate [cytosol]

42. Folate Transport by ABCa11 (FOLABCCte)
   ATP [cytosol] + Folate [cytosol] + H2O [cytosol] -> ADP [cytosol] + Folate [extracellular space] + H+ [cytosol] + phosphate [cytosol]
   Genes: 914132.3.2061_27.peg

43. formate transport via diffusion (FORt)
   Formate [extracellular space] <-> Formate [cytosol]

44. D-fructose transport via PEP:Pyr PTS (FRUpts)
   D-Fructose [extracellular space] + Phosphoenolpyruvate [cytosol] -> D-Fructose 1-phosphate [cytosol] + Pyruvate [cytosol]
   Genes: (AMCSP04_RS07080 or AMCSP04_RS08850) and unknown gene and AMCSP04_RS08880 and (AMCSP04_RS08850 or AMCSP04_RS07080) and (AMCSP04_RS07080 or AMCSP04_RS08850)

45. Transport of D-Fructose via Uniport (FRUt1r)
   D-Fructose [extracellular space] <-> D-Fructose [cytosol]

46. Galactitol transport via PEP:Pyr PTS (GALTpts)
   galactitol [extracellular space] + Phosphoenolpyruvate [cytosol] -> Galactitol 1-phosphate [cytosol] + Pyruvate [cytosol]
   Genes: unknown genes and AMCSP04_RS08880 and unknown genes

47. D-galactose transport via ABC system (GALabc), EC 3.6.3.17
   ATP [cytosol] + D-Galactose [extracellular space] + H2O [cytosol] -> ADP [cytosol] + D-Galactose [cytosol] + H+ [cytosol] + phosphate [cytosol]

48. D-glucosamine transport via PEP:Pyr PTS (GAMpts)
   D-Glucosamine [extracellular space] + Phosphoenolpyruvate [cytosol] -> D-Glucosamine 6-phosphate [cytosol] + Pyruvate [cytosol]
   Genes: AMCSP04_RS08880 and unknown gene

49. Glycoaldehydye reversible transport (GCALDt)
   glycolaldehyde [extracellular space] <-> glycolaldehyde [cytosol]

50. glucuronate transport in via proton symport (GLCURt2r)
   D-glucuronate [extracellular space] + H+ [extracellular space] <-> D-glucuronate [cytosol] + H+ [cytosol]

51. D-glucose transport via ABC system (GLCabc), EC 3.6.3.17
   ATP [cytosol] + D-glucose [extracellular space] + H2O [cytosol] -> ADP [cytosol] + D-glucose [cytosol] + H+ [cytosol] + phosphate [cytosol]
   Genes: ((AMCSP04_RS10790 or AMCSP04_RS11240) and (AMCSP04_RS12605 or AMCSP04_RS10780 or AMCSP04_RS11230) and (AMCSP04_RS11235 or AMCSP04_RS03545 or AMCSP04_RS10785)) or AMCSP04_RS09875

52. D-glucose transport via PEP:Pyr PTS (GLCpts)
   D-glucose [extracellular space] + Phosphoenolpyruvate [cytosol] -> D-Glucose 6-phosphate [cytosol] + Pyruvate [cytosol]
   Genes: (unknown gene and AMCSP04_RS08880 and unknown genes or (AMCSP04_RS06300 and AMCSP04_RS06300)

53. L-glutamate transport via proton symport, reversible (GLUt2r)
   L-glutamate [extracellular space] + H+ [extracellular space] <-> L-glutamate [cytosol] + H+ [cytosol]

54. Glycyl-L-asparagine transport via ABC system (GLYASNabc)
   ATP [cytosol] + Glycyl-L-asparagine [extracellular space] + H2O [cytosol] -> ADP [cytosol] + Glycyl-L-asparagine [cytosol] + H+ [cytosol] + phosphate [cytosol]
   Genes: AMCSP04_RS11195 or AMCSP04_RS11205 or AMCSP04_RS11200 or (AMCSP04_RS04740 or AMCSP04_RS13515 or AMCSP04_RS11215 or AMCSP04_RS09620 or AMCSP04_RS06970)

55. Glycyl-L-aspartate transport via ABC system (GLYASPabc)
   ATP [cytosol] + Glycyl-L-aspartate [extracellular space] + H2O [cytosol] -> ADP [cytosol] + Glycyl-L-aspartate [cytosol] + H+ [cytosol] + phosphate [cytosol]
   Genes: AMCSP04_RS11195 or AMCSP04_RS11205 or AMCSP04_RS11200 or (AMCSP04_RS13515 or AMCSP04_RS04740 or AMCSP04_RS09620 or AMCSP04_RS06970 or AMCSP04_RS11215)

56. Glycine betaine transport via ABC system (GLYBabc)
   ATP [cytosol] + glycine betaine [extracellular space] + H2O [cytosol] -> ADP [cytosol] + glycine betaine [cytosol] + H+ [cytosol] + phosphate [cytosol]
   Genes: AMCSP04_RS11075 or AMCSP04_RS11070

57. Gly-Cys ABC transporter (GLYCYSabc)
   ATP [cytosol] + Gly-Cys [extracellular space] + H2O [cytosol] -> ADP [cytosol] + Gly-Cys [cytosol] + H+ [cytosol] + phosphate [cytosol]
   Genes: AMCSP04_RS11195 or AMCSP04_RS11205 or AMCSP04_RS11200 or (AMCSP04_RS09620 or AMCSP04_RS06970 or AMCSP04_RS11215 or AMCSP04_RS04740 or AMCSP04_RS13515)

58. Glycerol Transport via Channel (GLYCt)
   Glycerol [cytosol] <-> Glycerol [extracellular space]
   Genes: AMCSP04_RS12685

59. Glycyl-L-glutamine transport via ABC system (GLYGLNabc)
   ATP [cytosol] + Glycyl-L-glutamine [extracellular space] + H2O [cytosol] -> ADP [cytosol] + Glycyl-L-glutamine [cytosol] + H+ [cytosol] + phosphate [cytosol]
   Genes: AMCSP04_RS11195 or AMCSP04_RS11205 or AMCSP04_RS11200 or (AMCSP04_RS09620 or AMCSP04_RS06970 or AMCSP04_RS11215 or AMCSP04_RS04740 or AMCSP04_RS13515)

60. Glycyl-L-glutamate transport via ABC system (GLYGLUabc)
   ATP [cytosol] + Glycyl-L-glutamate [extracellular space] + H2O [cytosol] -> ADP [cytosol] + Glycyl-L-glutamate [cytosol] + H+ [cytosol] + phosphate [cytosol]
   Genes: AMCSP04_RS11195 or AMCSP04_RS11205 or AMCSP04_RS11200 or (AMCSP04_RS11215 or AMCSP04_RS09620 or AMCSP04_RS06970 or AMCSP04_RS04740 or AMCSP04_RS13515)

61. Transport of Glycylleucine by the Apical Pept1 Amino Acid Transporters (GLYLEUPEPT1tc)
   Glycylleucine [extracellular space] + H+ [extracellular space] -> Glycylleucine [cytosol] + H+ [cytosol]
   Genes: AMCSP04_RS11195 or AMCSP04_RS11205 or AMCSP04_RS11200 or (AMCSP04_RS13515 or AMCSP04_RS04740 or AMCSP04_RS06970 or AMCSP04_RS09620 or AMCSP04_RS11215)

62. Glycyl-L-methionine transport via ABC system (GLYMETabc)
   ATP [cytosol] + Glycyl-L-methionine [extracellular space] + H2O [cytosol] -> ADP [cytosol] + Glycyl-L-methionine [cytosol] + H+ [cytosol] + phosphate [cytosol]
   Genes: AMCSP04_RS11195 or AMCSP04_RS11205 or AMCSP04_RS11200 or (AMCSP04_RS11215 or AMCSP04_RS09620 or AMCSP04_RS06970 or AMCSP04_RS04740 or AMCSP04_RS13515)

63. Glycyl-L-phenylalanine transport via ABC system (GLYPHEabc)
   ATP [cytosol] + Glycylphenylalanine [extracellular space] + H2O [cytosol] -> ADP [cytosol] + Glycylphenylalanine [cytosol] + H+ [cytosol] + phosphate [cytosol]
   Genes: AMCSP04_RS11195 or AMCSP04_RS11205 or AMCSP04_RS11200 or (AMCSP04_RS04740 or AMCSP04_RS13515 or AMCSP04_RS06970 or AMCSP04_RS09620 or AMCSP04_RS11215)

64. Glycyl-L-proline transport via ABC system (GLYPROabc)
   ATP [cytosol] + Glycylproline [extracellular space] + H2O [cytosol] -> ADP [cytosol] + Glycylproline [cytosol] + H+ [cytosol] + phosphate [cytosol]
   Genes: AMCSP04_RS11195 or AMCSP04_RS11205 or AMCSP04_RS11200 or (AMCSP04_RS11215 or AMCSP04_RS09620 or AMCSP04_RS06970 or AMCSP04_RS13515 or AMCSP04_RS04740)

65. Glycyl-L-tyrosine transport via ABC system (GLYTYRabc)
   ATP [cytosol] + Glycyl-L-tyrosine [extracellular space] + H2O [cytosol] -> ADP [cytosol] + Glycyl-L-tyrosine [cytosol] + H+ [cytosol] + phosphate [cytosol]
   Genes: AMCSP04_RS11195 or AMCSP04_RS11205 or AMCSP04_RS11200 or (AMCSP04_RS04740 or AMCSP04_RS13515 or AMCSP04_RS06970 or AMCSP04_RS09620 or AMCSP04_RS11215)

66. H2O Transport via Diffusion (H2Ot)
   H2O [extracellular space] <-> H2O [cytosol]

67. h2s transport (diffusion) (H2St)
   Hydrogen sulfide [extracellular space] <-> Hydrogen sulfide [cytosol]

68. Heme transport via ABC system (HEMEti), EC 3.6.3.41
   ATP [cytosol] + H2O [cytosol] + Protoheme [extracellular space] -> ADP [cytosol] + H+ [cytosol] + Protoheme [cytosol] + phosphate [cytosol]

69. Mercury (Hg+2) ABC transporter (HG2abc)
   ATP [cytosol] + H2O [cytosol] + Hg2+ [cytosol] -> ADP [cytosol] + H+ [cytosol] + Hg2+ [extracellular space] + phosphate [cytosol]
   Genes: AMCSP04_RS06175 or AMCSP04_RS12290

70. L-histidine reversible transport via proton symport (HISt2r)
   H+ [extracellular space] + L-histidine [extracellular space] <-> H+ [cytosol] + L-histidine [cytosol]

71. Hydroxymethylpyrimidine transport via ABC (HMPyrABC)
   4-Amino-5-hydroxymethyl-2-methylpyrimidine [extracellular space] + ATP [cytosol] + H2O [cytosol] -> 4-Amino-5-hydroxymethyl-2-methylpyrimidine [cytosol] + ADP [cytosol] + H+ [cytosol] + phosphate [cytosol]
   Genes: 914132.3.654_26.peg or 914132.3.655_29.peg

72. L-isoleucine transport via ABC system (ILEabc)
   ATP [cytosol] + H2O [cytosol] + L-isoleucine [extracellular space] -> ADP [cytosol] + H+ [cytosol] + L-isoleucine [cytosol] + phosphate [cytosol]
   Genes: 914132.3.682_22.peg or 914132.3.684_23.peg or 914132.3.685_26.peg or 914132.3.686_25.peg or 914132.3.687_24.peg

73. Transport of L-Isoleucine  via Diffusion (ILEtec)
   L-isoleucine [extracellular space] <-> L-isoleucine [cytosol]
   Genes: 914132.3.142_29.peg

74. L isoleucine transport in via proton symport (ILEt2)
   H+ [extracellular space] + L-isoleucine [extracellular space] -> H+ [cytosol] + L-isoleucine [cytosol]
   Genes: AMCSP04_RS05755

75. Transport of L-Isoleucine  via Sodium Symport (ILEt4)
   L-isoleucine [extracellular space] + Sodium [extracellular space] -> L-isoleucine [cytosol] + Sodium [cytosol]
   Genes: 914132.3.568_27.peg

76. Inulin import through ABC transport system (INULINabc)
   ATP [cytosol] + H2O [cytosol] + Chicory inulin [extracellular space] -> ADP [cytosol] + H+ [cytosol] + Chicory inulin [cytosol] + phosphate [cytosol]

77. Lactose transport via PEP:Pyr PTS (LACpts), EC 2.8.3.1
   Lactose [extracellular space] + Phosphoenolpyruvate [cytosol] -> Lactose 6-phosphate [cytosol] + Pyruvate [cytosol]
   Genes: (AMCSP04_RS05155 or AMCSP04_RS08915) or AMCSP04_RS08920 or (AMCSP04_RS05155 or AMCSP04_RS08915)

78. Lanosterol transport (LANOSTt)
   lanosterol [extracellular space] <-> lanosterol [cytosol]

79. L-leucine transport via ABC system (LEUabc)
   ATP [cytosol] + H2O [cytosol] + L-leucine [extracellular space] -> ADP [cytosol] + H+ [cytosol] + L-leucine [cytosol] + phosphate [cytosol]
   Genes: 914132.3.682_22.peg or 914132.3.684_23.peg or 914132.3.685_26.peg or 914132.3.686_25.peg or 914132.3.687_24.peg

80. L-leucine reversible transport via proton symport (LEUt2r)
   H+ [extracellular space] + L-leucine [extracellular space] <-> H+ [cytosol] + L-leucine [cytosol]
   Genes: AMCSP04_RS05755

81. Transport of L-Leucine via Sodium Symport (LEUt4)
   L-leucine [extracellular space] + Sodium [extracellular space] -> L-leucine [cytosol] + Sodium [cytosol]
   Genes: 914132.3.568_27.peg

82. L-Lactate Reversible Transport via Proton Symport (L_LACt2r)
   H+ [extracellular space] + L-lactate [extracellular space] <-> H+ [cytosol] + L-lactate [cytosol]

83. maltohexaose transport via ABC system (MALTHXabc)
   ATP [cytosol] + H2O [cytosol] + Maltohexaose [extracellular space] -> ADP [cytosol] + H+ [cytosol] + Maltohexaose [cytosol] + phosphate [cytosol]
   Genes: AMCSP04_RS12330 or AMCSP04_RS12335 or AMCSP04_RS12325

84. Maltotriose transport via ABC system (MALTTRabc), EC 3.6.3
   ATP [cytosol] + H2O [cytosol] + maltotriose [extracellular space] -> ADP [cytosol] + H+ [cytosol] + maltotriose [cytosol] + phosphate [cytosol]
   Genes: AMCSP04_RS12335 and AMCSP04_RS12330 and AMCSP04_RS12325 and unknown gene

85. maltose transport via ABC system (MALTabc), EC 3.6.3.19
   ATP [cytosol] + H2O [cytosol] + Maltose [extracellular space] -> ADP [cytosol] + H+ [cytosol] + Maltose [cytosol] + phosphate [cytosol]
   Genes: ((AMCSP04_RS11240 or AMCSP04_RS10790) and (AMCSP04_RS11235 or AMCSP04_RS10785 or AMCSP04_RS03545) and (AMCSP04_RS11230 or AMCSP04_RS10780 or AMCSP04_RS12605)) or AMCSP04_RS09875 or (AMCSP04_RS12335 and AMCSP04_RS12330 and AMCSP04_RS12325)

86. maltose transport via PEP:Pyr PTS (MALTpts)
   Maltose [extracellular space] + Phosphoenolpyruvate [cytosol] -> Maltose 6-phosphate [cytosol] + Pyruvate [cytosol]
   Genes: unknown gene and AMCSP04_RS06300 and AMCSP04_RS08880 and AMCSP04_RS06300

87. mannotriose transport via ABC transporter (MANTRabc)
   ATP [cytosol] + H2O [cytosol] + mannotriose (beta-1,4) [extracellular space] -> ADP [cytosol] + H+ [cytosol] + mannotriose (beta-1,4) [cytosol] + phosphate [cytosol]

88. D-mannose transport via PEP:Pyr PTS (MANpts)
   D-Mannose [extracellular space] + Phosphoenolpyruvate [cytosol] -> D-Mannose 6-phosphate [cytosol] + Pyruvate [cytosol]
   Genes: AMCSP04_RS04415 or (unknown gene and AMCSP04_RS08880 and AMCSP04_RS04425 and AMCSP04_RS04425 and AMCSP04_RS04420)

89. L-methionyl-L-alanine transport via ABC system (METALAabc)
   ATP [cytosol] + H2O [cytosol] + L-methionyl-L-alanine [extracellular space] -> ADP [cytosol] + H+ [cytosol] + L-methionyl-L-alanine [cytosol] + phosphate [cytosol]
   Genes: AMCSP04_RS11195 or AMCSP04_RS11205 or AMCSP04_RS11200 or (AMCSP04_RS06970 or AMCSP04_RS09620 or AMCSP04_RS11215 or AMCSP04_RS04740 or AMCSP04_RS13515)

90. D-methionine transport via ABC system (METDabc)
   ATP [cytosol] + H2O [cytosol] + D-Methionine [extracellular space] -> ADP [cytosol] + H+ [cytosol] + D-Methionine [cytosol] + phosphate [cytosol]
   Genes: AMCSP04_RS03865 and unknown gene and AMCSP04_RS03850

91. L-methionine S-oxide transport via ABC system (METSOX1abc)
   ATP [cytosol] + H2O [cytosol] + L-Methionine Sulfoxide [extracellular space] -> ADP [cytosol] + H+ [cytosol] + L-Methionine Sulfoxide [cytosol] + phosphate [cytosol]
   Genes: AMCSP04_RS03850 and unknown gene and AMCSP04_RS03865

92. L-methionine R-oxide transport via ABC system (METSOX2abc)
   ATP [cytosol] + H2O [cytosol] + L-methionine-R-sulfoxide [extracellular space] -> ADP [cytosol] + H+ [cytosol] + L-methionine-R-sulfoxide [cytosol] + phosphate [cytosol]
   Genes: AMCSP04_RS03850 and unknown gene and AMCSP04_RS03865

93. L-methionine transport via ABC system (METabc)
   ATP [cytosol] + H2O [cytosol] + L-methionine [extracellular space] -> ADP [cytosol] + H+ [cytosol] + L-methionine [cytosol] + phosphate [cytosol]
   Genes: 914132.3.145_25.peg or 914132.3.148_24.peg or 914132.3.1786_23.peg or 914132.3.1814_23.peg or 914132.3.436_26.peg or 914132.3.438_27.peg or 914132.3.439_28.peg or 914132.3.632_23.peg

94. Menaquinone secretion (menaquinone 7) (MK7te)
   Menaquinone 7 [extracellular space] -> Menaquinone 7 [cytosol]

95. mannitol transport via PEP:Pyr PTS (MNLpts)
   D-Mannitol [extracellular space] + Phosphoenolpyruvate [cytosol] -> D-Mannitol 1-phosphate [cytosol] + Pyruvate [cytosol]
   Genes: unknown genes and AMCSP04_RS08880 and unknown genes

96. manganese transport via ABC system (MNabc), EC 3.6.3.35
   ATP [cytosol] + H2O [cytosol] + Mn2+ [extracellular space] -> ADP [cytosol] + H+ [cytosol] + Mn2+ [cytosol] + phosphate [cytosol]
   Genes: AMCSP04_RS10145 and AMCSP04_RS10150 and AMCSP04_RS10140 and unknown gene

97. Nicotinic acid transport in via ABC transporter (NACabc)
   ATP [cytosol] + H2O [cytosol] + Nicotinate [extracellular space] -> ADP [cytosol] + H+ [cytosol] + Nicotinate [cytosol] + phosphate [cytosol]
   Genes: 914132.3.1285.peg

98. Sodium Proton Antiporter (H:Na Is 1:1) (NAt3_1)
   H+ [extracellular space] + Sodium [cytosol] <-> H+ [cytosol] + Sodium [extracellular space]
   Genes: AMCSP04_RS05875 or (unknown gene and AMCSP04_RS05875)

99. Nicotinamide transport by proton symport reversible (NCAMt2r)
   H+ [cytosol] + Nicotinamide [cytosol] <-> H+ [extracellular space] + Nicotinamide [extracellular space]

100. Transport of Ammonium ion (NH4tb), EC 3.2.1.18
   Ammonium [extracellular space] <-> Ammonium [cytosol]

101. NMN permease (NMNP)
   NMN [extracellular space] -> NMN [cytosol]
   Genes: 914132.3.1695_8.peg

102. O2 transport in via diffusion (O2t5i)
   O2 [extracellular space] -> O2 [cytosol]

103. Lead (Pb+2) ABC transporter (PBt)
   ATP [cytosol] + H2O [cytosol] + Lead [cytosol] -> ADP [cytosol] + H+ [cytosol] + Lead [extracellular space] + phosphate [cytosol]
   Genes: AMCSP04_RS12290 or AMCSP04_RS06175

104. phosphate transport via ABC system (PIabc), EC 3.6.3.27
   ATP [cytosol] + H2O [cytosol] + phosphate [extracellular space] -> ADP [cytosol] + H+ [cytosol] + 2 phosphate [cytosol]
   Genes: (AMCSP04_RS12225 or AMCSP04_RS08620) and (AMCSP04_RS08615 or AMCSP04_RS08610 or AMCSP04_RS12230) and (AMCSP04_RS12220 or AMCSP04_RS08625) and (AMCSP04_RS08630 or AMCSP04_RS12215)

105. Pantothenate transport via ECF transporter (PNTOabc)
   ATP [cytosol] + H2O [cytosol] + (R)-Pantothenate [extracellular space] -> ADP [cytosol] + H+ [cytosol] + phosphate [cytosol] + (R)-Pantothenate [cytosol]
   Genes: 914132.3.1284.peg

106. L-proline transport via ABC system (PROabc)
   ATP [cytosol] + H2O [cytosol] + L-proline [extracellular space] -> ADP [cytosol] + H+ [cytosol] + phosphate [cytosol] + L-proline [cytosol]
   Genes: AMCSP04_RS11075 or AMCSP04_RS11070

107. Putrescine-ABC transport (PTRCabc), EC 3.6.3.31
   ATP [cytosol] + H2O [cytosol] + Putrescine [extracellular space] -> ADP [cytosol] + H+ [cytosol] + phosphate [cytosol] + Putrescine [cytosol]
   Genes: unknown gene and AMCSP04_RS08560 and AMCSP04_RS08570 and AMCSP04_RS08575 and unknown genes and AMCSP04_RS08565

108. Pyridoxine transport via ECF transporter (PYDXNabc)
   ATP [cytosol] + H2O [cytosol] + Pyridoxine [extracellular space] -> ADP [cytosol] + H+ [cytosol] + phosphate [cytosol] + Pyridoxine [cytosol]
   Genes: 914132.3.1463_18.peg

109. raffinose transport via ABC system (import) (RAFFabc)
   ATP [cytosol] + H2O [cytosol] + Raffinose [extracellular space] -> ADP [cytosol] + H+ [cytosol] + phosphate [cytosol] + Raffinose [cytosol]

110. riboflavin transport in via proton symport reversible (RIBFLVt2r)
   H+ [extracellular space] + Riboflavin [extracellular space] <-> H+ [cytosol] + Riboflavin [cytosol]
   Genes: AMCSP04_RS05200

111. Riboflavin Transport (ATP Dependent) (RIBFLVt3)
   ATP [cytosol] + H2O [cytosol] + Riboflavin [extracellular space] -> ADP [cytosol] + H+ [cytosol] + phosphate [cytosol] + Riboflavin [cytosol]
   Genes: 914132.3.441.peg

112. salicin transport via PEP:Pyr PTS (SALCpts)
   Phosphoenolpyruvate [cytosol] + Salicin [extracellular space] -> Pyruvate [cytosol] + Salicin 6-phosphate [cytosol]
   Genes: AMCSP04_RS05545 and unknown gene and AMCSP04_RS08880 and AMCSP04_RS05545 and AMCSP04_RS05545

113. D sorbitol transport via PEPPyr PTS (SBTpts)
   Phosphoenolpyruvate [cytosol] + D-glucitol [extracellular space] -> Pyruvate [cytosol] + D-Sorbitol 6-phosphate [cytosol]
   Genes: unknown genes and AMCSP04_RS08880

114. sulfate transport in via proton symport (SO4t2)
   H+ [extracellular space] + sulfate [extracellular space] <-> H+ [cytosol] + sulfate [cytosol]

115. spermidine transport via ABC system (SPMDabc), EC 3.6.3.31
   ATP [cytosol] + H2O [cytosol] + Spermidine [extracellular space] -> ADP [cytosol] + H+ [cytosol] + phosphate [cytosol] + Spermidine [cytosol]
   Genes: AMCSP04_RS08565 and unknown genes and AMCSP04_RS08560 and unknown gene and AMCSP04_RS08570 and AMCSP04_RS08575

116. stachyose transport via ABC system (import) (STYSabc)
   ATP [cytosol] + H2O [cytosol] + Stachyose [extracellular space] -> ADP [cytosol] + H+ [cytosol] + phosphate [cytosol] + Stachyose [cytosol]

117. succinate transport via proton symport (SUCCt2r)
   H+ [extracellular space] + Succinate [extracellular space] <-> H+ [cytosol] + Succinate [cytosol]

118. sucrose transport via PEP:Pyr PTS (SUCpts), EC 2.7.1.69
   Phosphoenolpyruvate [cytosol] + Sucrose [extracellular space] -> Pyruvate [cytosol] + Sucrose 6-phosphate [cytosol]
   Genes: unknown gene and AMCSP04_RS08880 and AMCSP04_RS10515 and AMCSP04_RS10515

119. thiamine transport via ABC system (THMabc)
   ATP [cytosol] + H2O [cytosol] + Thiamin [extracellular space] -> ADP [cytosol] + H+ [cytosol] + phosphate [cytosol] + Thiamin [cytosol]
   Genes: 914132.3.2038_25.peg or 914132.3.2039_43.peg or 914132.3.2040_44.peg

120. L-threonine reversible transport via proton symport (THRt2r)
   H+ [extracellular space] + L-threonine [extracellular space] <-> H+ [cytosol] + L-threonine [cytosol]

121. Trimethylamine N-oxide transport via proton symport, reversible (TMAOt2r)
   H+ [extracellular space] + Trimethylamine N-oxide [extracellular space] <-> H+ [cytosol] + Trimethylamine N-oxide [cytosol]

122. Trimethylamine transport via proton symport, reversible (TMAt2r)
   H+ [extracellular space] + trimethylamine [extracellular space] <-> H+ [cytosol] + trimethylamine [cytosol]

123. trehalose transport via PEP:Pyr PTS (TREpts), EC 2.7.1.69
   Phosphoenolpyruvate [cytosol] + Trehalose [extracellular space] -> Pyruvate [cytosol] + alpha,alpha-Trehalose 6-phosphate [cytosol]
   Genes: AMCSP04_RS11175 and AMCSP04_RS08880 and unknown gene and AMCSP04_RS11175

124. uracil transport in via proton symport (URAt2)
   H+ [extracellular space] + uracil [extracellular space] -> H+ [cytosol] + uracil [cytosol]
   Genes: AMCSP04_RS09370

125. L-valine transport via ABC system (VALabc)
   ATP [cytosol] + H2O [cytosol] + L-valine [extracellular space] -> ADP [cytosol] + H+ [cytosol] + phosphate [cytosol] + L-valine [cytosol]
   Genes: 914132.3.682_22.peg or 914132.3.684_23.peg or 914132.3.685_26.peg or 914132.3.686_25.peg or 914132.3.687_24.peg

126. L-Valine Transport via Diffusion (Extracellular to Cytosol) (VALtec)
   L-valine [extracellular space] <-> L-valine [cytosol]
   Genes: 914132.3.142_29.peg

127. L valine transport in via proton symport (VALt2)
   H+ [extracellular space] + L-valine [extracellular space] -> H+ [cytosol] + L-valine [cytosol]
   Genes: AMCSP04_RS05755

128. L-Valine Transport in via Sodium Symport (VALt4)
   Sodium [extracellular space] + L-valine [extracellular space] -> Sodium [cytosol] + L-valine [cytosol]
   Genes: 914132.3.568_27.peg

129. xanthine transport in via proton symport (XANt2)
   H+ [extracellular space] + Xanthine [extracellular space] -> H+ [cytosol] + Xanthine [cytosol]
   Genes: 914132.3.1684.peg

130. D-xylose transport via ABC system (XYLabc)
   ATP [cytosol] + H2O [cytosol] + aldehydo-D-xylose [extracellular space] -> ADP [cytosol] + H+ [cytosol] + phosphate [cytosol] + aldehydo-D-xylose [cytosol]

131. Free Diffusion (r1421)
   formaldehyde [extracellular space] <-> formaldehyde [cytosol]

132. Major Facilitator(MFS) TCDB:2.A.1.14.6 (r2137)
   Chloride [extracellular space] <-> Chloride [cytosol]

133. Copper transport via ABC system (Cuabc), EC 3.6.3.4
   ATP [cytosol] + Cu2+ [extracellular space] + H2O [cytosol] -> ADP [cytosol] + Cu2+ [cytosol] + H+ [cytosol] + phosphate [cytosol]
   Genes: AMCSP04_RS06175 or AMCSP04_RS12290

134. Copper export via ATPase (Cut1), EC 3.6.3, 3.6.3.4
   ATP [cytosol] + Cu2+ [cytosol] + H2O [cytosol] -> ADP [cytosol] + Cu2+ [extracellular space] + H+ [cytosol] + phosphate [cytosol]
   Genes: AMCSP04_RS12290 or AMCSP04_RS06175

135. magnesium transport via ABC system (MG2abc), EC 3.6.3.2
   ATP [cytosol] + H2O [cytosol] + magnesium [extracellular space] -> ADP [cytosol] + H+ [cytosol] + magnesium [cytosol] + phosphate [cytosol]

136. magnesium transport in/out via permease (no H+) (MGt5)
   magnesium [cytosol] <-> magnesium [extracellular space]
   Genes: AMCSP04_RS10660 or AMCSP04_RS03965